Histidine metabolism in an organism or community that the file does not name
Subsystem of TBE6-bin-03 (celawson87/reverseEcology), a genome-scale metabolic model of an organism or community that the file does not name. It holds 11 reactions and 14 genes.
The model file names no subsystems; reactions are grouped by the subsystem or pathway that their identifiers have in BiGG, VMH, KEGG or MetaCyc, so a group may be only a fragment of its pathway.

- 2-Oxoglutarate + L-histidinol-phosphate ⇌ L-Glutamate + imidazole acetol-phosphate in the cytosol. 5-Amino-2-oxopentanoate:2-oxoglutarate aminotransferase (EC 2.6.1.9), encoded by TBE6-bin-03_CDS_1863 and TBE6-bin-03_CDS_1931.
- ATP + PRPP → PPi + H+ + Phosphoribosyl-ATP in the cytosol. 1 5 phospho D ribosyl ATP diphosphate phospho alpha D ribosyl transferase (EC 2.4.2.17), encoded by (TBE6-bin-03_CDS_1861 or TBE6-bin-03_CDS_2118) or TBE6-bin-03_CDS_1853.
- H2O + Phosphoribosyl-ATP → PPi + 2 H+ + Phosphoribosyl-AMP in the cytosol. Phosphoribosyl-ATP pyrophosphohydrolase (EC 3.6.1.31), encoded by TBE6-bin-03_CDS_1868 and TBE6-bin-03_CDS_1869.
- H2O + Phosphoribosyl-AMP ⇌ phosphoribosylformiminoaicar-phosphate in the cytosol. 1-(5-phospho-D-ribosyl)-AMP 1,6-hydrolase (EC 3.5.4.19), encoded by TBE6-bin-03_CDS_1868 and TBE6-bin-03_CDS_1869.
- H+ + phosphoribosylformiminoaicar-phosphate ⇌ phosphoribulosylformimino-AICAR-phosphate in the cytosol. N 5 Phospho D ribosylformimino 5 amino 1 5 phospho D ribosyl 4 imidazolecarboxamide ketol isomerase (EC 5.3.1.16), encoded by TBE6-bin-03_CDS_1866.
- L-Glutamine + phosphoribulosylformimino-AICAR-phosphate → L-Glutamate + 2 H+ + D-erythro-imidazol-glycerol-phosphate + AICAR in the cytosol. Imidazole-glycerol-3-phosphate synthase (EC 2.4.2.-, 4.1.3.-, 4.3.2.10), encoded by TBE6-bin-03_CDS_1865 and TBE6-bin-03_CDS_1867.
- D-erythro-imidazol-glycerol-phosphate → H2O + imidazole acetol-phosphate in the cytosol. D-erythro-1-(Imidazol-4-yl)glycerol 3-phosphate hydro-lyase (EC 4.2.1.19), encoded by TBE6-bin-03_CDS_1864.
- H2O + L-histidinol-phosphate → Phosphate + L-Histidinol in the cytosol. L-Histidinol-phosphate phosphohydrolase (EC 3.1.3.15), encoded by TBE6-bin-03_CDS_1693.
- NAD + L-Histidinol ⇌ NADH + H+ + L-Histidinal in the cytosol. L-Histidinol:NAD+ oxidoreductase (EC 1.1.1.23), encoded by TBE6-bin-03_CDS_1862 or TBE6-bin-03_CDS_1862.
- H2O + NAD + L-Histidinal → NADH + 2 H+ + L-Histidine in the cytosol. L-Histidinal:NAD+ oxidoreductase (EC 1.1.1.23), encoded by TBE6-bin-03_CDS_1862 or TBE6-bin-03_CDS_1862.
- H2O + NAD + Imidazole acetaldehyde → NADH + 2 H+ + 4-Imidazoleacetate in the cytosol. Imidazole acetaldehyde:NAD+ oxidoreductase (EC 1.2.1.3), encoded by TBE6-bin-03_CDS_2119.